One subsystem of AGORA2 Bacillus cereus VDM006, a genome-scale metabolic model of Bacillus cereus VDM006, version 2.01: 5 reactions and 18 genes.

- H2O + selenomethionine <=> 2-Oxobutanoate + Methaneselenol + Ammonium in the cytosol. Cystathionine Gamma-Lyase (EC 4.4.1.1), encoded by 1085379.3.4932.peg.
- H2O + Se-Adenosylselenohomocysteine => Adenosine + Selenohomocysteine in the cytosol. Se-Adenosylselenohomocysteine Hydrolase (EC 3.3.1.1), encoded by WP_016115895.1 or WP_016114299.1 or KOW_RS07660 or KOW_RS08295 or WP_016113968.1 or WP_016112838.1 or KOW_RS25955 or KOW_RS18515 or KOW_RS05195 or WP_016114818.1 or WP_003196473.1 or KOW_RS18525.
- Selenohomocysteine + L-serine => H2O + Selenocystathionine in the cytosol. Selanocystathionine Beta-Synthase (EC 4.2.1.22), encoded by KOW_RS22010.
- ATP + H2O + Selenide => AMP + phosphate + Selenophosphate in the cytosol. Selenophosphate Synthase (EC 2.7.9.3), encoded by WP_016114149.1.
- Selenophosphate + L-Seryl-tRNA(Sec) => H+ + phosphate + L-Selenocysteinyl-tRNA(Sec) in the cytosol. selenocysteine synthase (EC 2.9.1.1), encoded by KOW_RS00440 or WP_016114980.1 or WP_016112476.1.

Genes: 1085379.3.4932.peg, WP_016115895.1, WP_016114299.1, KOW_RS07660, KOW_RS08295, WP_016113968.1, WP_016112838.1, KOW_RS25955, KOW_RS18515, KOW_RS05195, WP_016114818.1, WP_003196473.1, KOW_RS18525, KOW_RS00440, WP_016114980.1, WP_016112476.1, KOW_RS22010, WP_016114149.1

Subsystem: Selenoamino acid metabolism